Cardiolipin Biosynthesis CL(i-16:0/i-16:0/a-21:0/i-24:0) (PW546446)

Organism: Mus musculus
Category: Metabolic
Propagated by homology from PW467343

Summary
Cardiolipin (CL) is an important component of the inner mitochondrial membrane where it constitutes about 20% of the total lipid composition. It is essential for the optimal function of numerous enzymes that are involved in mitochondrial energy metabolism (Wikipedia). Cardiolipin biosynthesis occurs mainly in the mitochondria, but there also exists an alternative synthesis route for CDP-diacylglycerol that takes place in the endoplasmic reticulum. This second route may supplement this pathway. All membrane-localized enzymes are coloured dark green in the image. First, dihydroxyacetone phosphate (or glycerone phosphate) from glycolysis is used by the cytosolic enzyme glycerol-3-phosphate dehydrogenase [NAD(+)] to synthesize sn-glycerol 3-phosphate. Second, the mitochondrial outer membrane enzyme glycerol-3-phosphate acyltransferase esterifies an acyl-group to the sn-1 position of sn-glycerol 3-phosphate to form 1-acyl-sn-glycerol 3-phosphate (lysophosphatidic acid or LPA). Third, the enzyme 1-acyl-sn-glycerol-3-phosphate acyltransferase converts LPA into phosphatidic acid (PA or 1,2-diacyl-sn-glycerol 3-phosphate) by esterifying an acyl-group to the sn-2 position of the glycerol backbone. PA is then transferred to the inner mitochondrial membrane to continue cardiolipin synthesis. Fourth, magnesium-dependent phosphatidate cytidylyltransferase catalyzes the conversion of PA into CDP-diacylglycerol. Fifth, CDP-diacylglycerol--glycerol-3-phosphate 3-phosphatidyltransferase synthesizes phosphatidylglycerophosphate (PGP). Sixth, phosphatidylglycerophosphatase and protein-tyrosine phosphatase dephosphorylates PGP to form phosphatidylglycerol (PG). Last, cardiolipin synthase catalyzes the synthesis of cardiolipin by transferring a phosphatidyl group from a second CDP-diacylglycerol to PG. It requires a divalent metal cation cofactor.

Reactions among these elements
1. Dihydroxyacetone phosphate + NADH => Glycerol 3-phosphate + NAD; catalysed by Glycerol-3-phosphate dehydrogenase [NAD(+)], cytoplasmic (Gpd1)

Proteins
Glycerol-3-phosphate dehydrogenase [NAD(+)], cytoplasmic (Gpd1, P13707); Glycerol-3-phosphate dehydrogenase [NAD(+)], cytoplasmic (Gpd1, Q5DTS5); 1-Acyl-sn-glycerol-3-phosphate acyltransferase epsilon (Agpat5, Q9D1E8); 1-acyl-sn-glycerol-3-phosphate acyltransferase epsilon (Agpat5, Q8CGN6); Phosphatidate cytidylyltransferase 2 (Cds2, Q99L43); Phosphatidate cytidylyltransferase 2 (Cds2, Q6NSU1); CDP-diacylglycerol--glycerol-3-phosphate 3-phosphatidyltransferase, mitochondrial (Pgs1, Q8BHF7); CDP-diacylglycerol--glycerol-3-phosphate 3-phosphatidyltransferase, mitochondrial (Pgs1, Q8R4R7); Phosphatidylglycerophosphatase and protein-tyrosine phosphatase 1 (Ptpmt1, Q66GT5); Phosphatidylglycerophosphatase and protein-tyrosine phosphatase 1 (Ptpmt1, Q9D622); Glycerol-3-phosphate acyltransferase; Cardiolipin synthase

Genes in the diagram
Gpam, Crls1

Metabolites
CDP-DG(a-21:0/i-24:0); CDP-DG(i-16:0/i-16:0); Coenzyme A; Cytidine monophosphate; Cytidine triphosphate; Dihydroxyacetone phosphate; Glycerol 3-phosphate; Hydrogen Ion; Isohexadecanoyl-CoA; NAD; NADH; PG(16:0/16:0); Phosphate; Pyrophosphate; Water